# Chloroalkane and chloroalkene degradation - Micrococcus sp. HOU01
KEGG pathway micu00625
Organism: Micrococcus sp. HOU01 (Prokaryotes > Bacteria > Actinomycetota > Micrococcus)
Projected from a reference pathway through KEGG orthologs, so not all of it need apply to this organism.
Only part of this genome's gene assignments is listed here.
Class: Metabolism > Xenobiotics biodegradation and metabolism

Reactions
trans-3-Chloro-2-propene-1-ol => trans-3-Chloroallyl aldehyde. trans-3-Chloro-2-propene-1-ol + NAD+ <=> trans-3-Chloroallyl aldehyde + NADH + H+ (R05233, EC 1.1.1.1). Catalysed by alcohol dehydrogenase, propanol-preferring: adhP (SOY78_01890).
cis-3-Chloro-2-propene-1-ol => cis-3-Chloroallyl aldehyde. cis-3-Chloro-2-propene-1-ol + NAD+ <=> cis-3-Chloroallyl aldehyde + NADH + H+ (R05234, EC 1.1.1.1). Catalysed by alcohol dehydrogenase, propanol-preferring: adhP.
